Cardiolipin Biosynthesis CL(16:1(9Z)/18:1(9Z)/18:1(9Z)/18:2(9Z,12Z)) (SMP0069156, PW070169)

Organism: Mus musculus
Category: Metabolic

Summary
Cardiolipin (CL) is an important component of the inner mitochondrial membrane where it constitutes about 20% of the total lipid composition. It is essential for the optimal function of numerous enzymes that are involved in mitochondrial energy metabolism (Wikipedia). Cardiolipin biosynthesis occurs mainly in the mitochondria, but there also exists an alternative synthesis route for CDP-diacylglycerol that takes place in the endoplasmic reticulum. This second route may supplement this pathway. All membrane-localized enzymes are coloured dark green in the image. First, dihydroxyacetone phosphate (or glycerone phosphate) from glycolysis is used by the cytosolic enzyme glycerol-3-phosphate dehydrogenase [NAD(+)] to synthesize sn-glycerol 3-phosphate. Second, the mitochondrial outer membrane enzyme glycerol-3-phosphate acyltransferase esterifies an acyl-group to the sn-1 position of sn-glycerol 3-phosphate to form 1-acyl-sn-glycerol 3-phosphate (lysophosphatidic acid or LPA). Third, the enzyme 1-acyl-sn-glycerol-3-phosphate acyltransferase converts LPA into phosphatidic acid (PA or 1,2-diacyl-sn-glycerol 3-phosphate) by esterifying an acyl-group to the sn-2 position of the glycerol backbone. PA is then transferred to the inner mitochondrial membrane to continue cardiolipin synthesis. Fourth, magnesium-dependent phosphatidate cytidylyltransferase catalyzes the conversion of PA into CDP-diacylglycerol. Fifth, CDP-diacylglycerol--glycerol-3-phosphate 3-phosphatidyltransferase synthesizes phosphatidylglycerophosphate (PGP). Sixth, phosphatidylglycerophosphatase and protein-tyrosine phosphatase dephosphorylates PGP to form phosphatidylglycerol (PG). Last, cardiolipin synthase catalyzes the synthesis of cardiolipin by transferring a phosphatidyl group from a second CDP-diacylglycerol to PG. It requires a divalent metal cation cofactor.

Reactions and transport
1. NADH + Dihydroxyacetone phosphate + Hydrogen Ion => NAD + Glycerol 3-phosphate; enzyme: Glycerol-3-phosphate dehydrogenase [NAD(+)], cytoplasmic (Gpd1)
2. Palmitoleyl-CoA + Glycerol 3-phosphate => Coenzyme A + LPA(16:1(9Z)/0:0); enzyme: Glycerol-3-phosphate acyltransferase 1, mitochondrial (Gpam)
3. LPA(16:1(9Z)/0:0) + Oleoyl-CoA => PA(16:1(9Z)/18:1(9Z)) + Coenzyme A; enzyme: 1-acyl-sn-glycerol-3-phosphate acyltransferase epsilon (Agpat5)
4. Transport: PA(16:1(9Z)/18:1(9Z)) [Mitochondrial Outer Membrane] => PA(16:1(9Z)/18:1(9Z)) [Mitochondrial Inner Membrane]
5. PA(16:1(9Z)/18:1(9Z)) + Cytidine triphosphate => Pyrophosphate + CDP-DG(16:1(9Z)/18:1(9Z)); enzyme: Phosphatidate cytidylyltransferase 2 (Cds2); EC 2.7.7.41
6. Glycerol 3-phosphate + CDP-DG(16:1(9Z)/18:1(9Z)) => Cytidine monophosphate + PGP(16:1(9Z)/18:1(9Z)); enzyme: CDP-diacylglycerol--glycerol-3-phosphate 3-phosphatidyltransferase, mitochondrial (Pgs1); EC 2.7.8.5
7. Water + PGP(16:1(9Z)/18:1(9Z)) => PG(16:1(9Z)/18:1(9Z)) + Phosphate; enzyme: Phosphatidylglycerophosphatase and protein-tyrosine phosphatase 1 (Ptpmt1)
8. CDP-DG(18:1(9Z)/18:2(9Z,12Z)) + PG(16:1(9Z)/18:1(9Z)) => Cytidine monophosphate + CL(16:1(9Z)/18:1(9Z)/18:1(9Z)/18:2(9Z,12Z)); enzyme: Cardiolipin synthase (CMP-forming) (Crls1)

Linked pathways
Glycolysis via Dihydroxyacetone phosphate

Proteins
Glycerol-3-phosphate acyltransferase 1, mitochondrial (Gpam, Q61586); Phosphatidylglycerophosphatase and protein-tyrosine phosphatase 1 (Ptpmt1, Q66GT5); CDP-diacylglycerol--glycerol-3-phosphate 3-phosphatidyltransferase, mitochondrial (Pgs1, Q8BHF7); Phosphatidate cytidylyltransferase 2 (Cds2, Q99L43); 1-acyl-sn-glycerol-3-phosphate acyltransferase epsilon (Agpat5, Q9D1E8); Cardiolipin synthase (CMP-forming) (Crls1, Q80ZM8); Glycerol-3-phosphate dehydrogenase [NAD(+)], cytoplasmic (Gpd1, P13707)

Metabolites
CDP-DG(16:1(9Z)/18:1(9Z)); CDP-DG(18:1(9Z)/18:2(9Z,12Z)); CL(16:1(9Z)/18:1(9Z)/18:1(9Z)/18:2(9Z,12Z)); Coenzyme A; Cytidine monophosphate; Cytidine triphosphate; Dihydroxyacetone phosphate; Glycerol 3-phosphate; Hydrogen Ion; LPA(16:1(9Z)/0:0); NAD; NADH; Oleoyl-CoA; PA(16:1(9Z)/18:1(9Z)); PG(16:1(9Z)/18:1(9Z)); PGP(16:1(9Z)/18:1(9Z)); Palmitoleyl-CoA; Phosphate; Pyrophosphate; Water